Pathway: Folate biosynthesis - Acinetobacter sp. 2019-01-05
KEGG pathway aczq00790
Organism: Acinetobacter sp. 2019-01-05 (Prokaryotes > Bacteria > other Gammaproteobacteria > Acinetobacter)
Projected from a reference pathway through KEGG orthologs, so not all of it need apply to this organism.
Only part of this genome's gene assignments is listed here.
Class: Metabolism > Metabolism of cofactors and vitamins

PreQ1 biosynthesis, GTP => 7-Aminomethyl-7-deazaguanine (module M00988, complete in this genome)
1. GTP => Formamidopyrimidine nucleoside triphosphate. GTP + H2O <=> Formamidopyrimidine nucleoside triphosphate (R00428, EC 3.5.4.16). Catalysed by GTP cyclohydrolase IA: folE (SC192_05530).
2. Formamidopyrimidine nucleoside triphosphate => 2,5-Diaminopyrimidine nucleoside triphosphate. Formamidopyrimidine nucleoside triphosphate + H2O <=> 2,5-Diaminopyrimidine nucleoside triphosphate + Formate (R05046, EC 3.5.4.16). Catalysed by GTP cyclohydrolase IA: folE.
3. 2,5-Diaminopyrimidine nucleoside triphosphate <=> 2,5-Diamino-6-(5'-triphosphoryl-3',4'-trihydroxy-2'-oxopentyl)-amino-4-oxopyrimidine (R05048, EC 3.5.4.16). Catalysed by GTP cyclohydrolase IA: folE.
4. 2,5-Diamino-6-(5'-triphosphoryl-3',4'-trihydroxy-2'-oxopentyl)-amino-4-oxopyrimidine => 7,8-Dihydroneopterin 3'-triphosphate. 7,8-Dihydroneopterin 3'-triphosphate + H2O <=> 2,5-Diamino-6-(5'-triphosphoryl-3',4'-trihydroxy-2'-oxopentyl)-amino-4-oxopyrimidine (R04639, EC 3.5.4.16). Catalysed by GTP cyclohydrolase IA: folE.
5. 7,8-Dihydroneopterin 3'-triphosphate => 6-Carboxy-5,6,7,8-tetrahydropterin. Reaction R09959.
6. 6-Carboxy-5,6,7,8-tetrahydropterin => 7-Carboxy-7-carbaguanine. 6-Carboxy-5,6,7,8-tetrahydropterin <=> 7-Carboxy-7-carbaguanine + Ammonia (R10002, EC 4.3.99.3). Catalysed by 7-carboxy-7-deazaguanine synthase: queE (SC192_04810).
7. 7-Carboxy-7-carbaguanine => 7-Cyano-7-carbaguanine. 2 ATP + Ammonia + 7-Carboxy-7-carbaguanine <=> 2 AMP + 2 Diphosphate + 7-Cyano-7-carbaguanine (R09978, EC 6.3.4.20). Catalysed by 7-cyano-7-deazaguanine synthase: queC (SC192_04805).
8. 7-Cyano-7-carbaguanine => 7-Aminomethyl-7-carbaguanine. 7-Aminomethyl-7-carbaguanine + 2 NADP+ <=> 7-Cyano-7-carbaguanine + 2 NADPH + 2 H+ (R07605, EC 1.7.1.13). Catalysed by 7-cyano-7-deazaguanine reductase: queF (SC192_05765).

Further reactions
7,8-Dihydroneopterin => 6-(Hydroxymethyl)-7,8-dihydropterin. 7,8-Dihydroneopterin <=> Glycolaldehyde + 6-(Hydroxymethyl)-7,8-dihydropterin (R03504, EC 4.1.2.25). Catalysed by 7,8-dihydroneopterin aldolase/epimerase/oxygenase: folB (SC192_11795).
6-(Hydroxymethyl)-7,8-dihydropterin => Dihydropteroate. 6-(Hydroxymethyl)-7,8-dihydropterin + 4-Aminobenzoate <=> Dihydropteroate + H2O (R03066, EC 2.5.1.15). Catalysed by dihydropteroate synthase: folP (SC192_04000).
6-Hydroxymethyl-7,8-dihydropterin diphosphate => Dihydropteroate. 6-Hydroxymethyl-7,8-dihydropterin diphosphate + 4-Aminobenzoate <=> Diphosphate + Dihydropteroate (R03067, EC 2.5.1.15). Catalysed by dihydropteroate synthase: folP.
GTP => 2,5-Diamino-6-(5-phospho-D-ribosylamino)pyrimidin-4(3H)-one. GTP + 4 H2O <=> Formate + 2,5-Diamino-6-(5-phospho-D-ribosylamino)pyrimidin-4(3H)-one + 2 Orthophosphate (R00425, EC 3.5.4.25). Catalysed by GTP cyclohydrolase II: ribA (SC192_01955); 3,4-dihydroxy 2-butanone 4-phosphate synthase / GTP cyclohydrolase II: ribBA (SC192_00495).
GTP => (8S)-3',8-Cyclo-7,8-dihydroguanosine 5'-triphosphate. GTP + S-Adenosyl-L-methionine + Reduced acceptor <=> (8S)-3',8-Cyclo-7,8-dihydroguanosine 5'-triphosphate + 5'-Deoxyadenosine + L-Methionine + Acceptor (R09394, EC 4.1.99.22). Catalysed by GTP 3',8-cyclase: moaA (SC192_11100).
7,8-Dihydroneopterin => 7,8-Dihydroxanthopterin. 7,8-Dihydroneopterin + Oxygen <=> 7,8-Dihydroxanthopterin + Formate + Glycolaldehyde (R11037, EC 1.13.11.81). Catalysed by 7,8-dihydroneopterin aldolase/epimerase/oxygenase: folB.
7,8-Dihydroneopterin <=> 7,8-Dihydromonapterin (R11073, EC 5.1.99.8). Catalysed by 7,8-dihydroneopterin aldolase/epimerase/oxygenase: folB.
4-Amino-4-deoxychorismate => 4-Aminobenzoate. 4-Amino-4-deoxychorismate <=> 4-Aminobenzoate + Pyruvate (R05553, EC 4.1.3.38). Catalysed by 4-amino-4-deoxychorismate lyase: pabC (SC192_04855).

Modules complete in this genome
PreQ1 biosynthesis, GTP => 7-Aminomethyl-7-deazaguanine (M00988)
